Glycerophospholipid metabolism in Carnobacterium maltaromaticum
Subsystem of Carnobacterium_maltaromaticum_S41_bc36__testmultiplegenomes.RAST.fbamodel (TheMEMOLab/SalmonMicrobialGenomeAtlas_SMGA), a genome-scale metabolic model of Carnobacterium maltaromaticum. It holds 7 reactions and 15 genes.
The model file names no subsystems; reactions are grouped by the subsystem or pathway that their identifiers have in BiGG, VMH, KEGG or MetaCyc, so a group may be only a fragment of its pathway.

- H2O + Glycerophosphocholine → H+ + Glycerol-3-phosphate + Choline in the cytosol_0. sn-Glycero-3-phosphocholine glycerophosphohydrolase (EC 3.1.4.2, 3.1.4.46), encoded by Carnobacterium_maltaromaticum_S41_bc36__testmultiplegenomes.RAST.CDS.1937 or Carnobacterium_maltaromaticum_S41_bc36__testmultiplegenomes.RAST.CDS.2340 or Carnobacterium_maltaromaticum_S41_bc36__testmultiplegenomes.RAST.CDS.3525 or Carnobacterium_maltaromaticum_S41_bc36__testmultiplegenomes.RAST.CDS.2341 or Carnobacterium_maltaromaticum_S41_bc36__testmultiplegenomes.RAST.CDS.3524 or Carnobacterium_maltaromaticum_S41_bc36__testmultiplegenomes.RAST.CDS.781.
- NADP + Glycerol-3-phosphate ⇌ NADPH + H+ + Glycerone-phosphate in the cytosol_0. sn-Glycerol-3-phosphate:NADP+ 2-oxidoreductase (EC 1.1.1.94), encoded by Carnobacterium_maltaromaticum_S41_bc36__testmultiplegenomes.RAST.CDS.2996 or Carnobacterium_maltaromaticum_S41_bc36__testmultiplegenomes.RAST.CDS.2997.
- NAD + Glycerol-3-phosphate ⇌ NADH + H+ + Glycerone-phosphate in the cytosol_0. sn-Glycerol-3-phosphate:NAD+ 2-oxidoreductase (EC 1.1.1.8, 1.1.1.94), encoded by Carnobacterium_maltaromaticum_S41_bc36__testmultiplegenomes.RAST.CDS.2996 or Carnobacterium_maltaromaticum_S41_bc36__testmultiplegenomes.RAST.CDS.2997.
- FAD + H+ + Glycerol-3-phosphate ⇌ Glycerone-phosphate + FADH2 in the cytosol_0. sn-Glycerol-3-phosphate:(acceptor) 2-oxidoreductase (EC 1.1.5.3, 1.1.99.5), encoded by Carnobacterium_maltaromaticum_S41_bc36__testmultiplegenomes.RAST.CDS.1231.
- O2 + Glycerol-3-phosphate → H2O2 + Glycerone-phosphate in the cytosol_0. sn-Glycerol-3-phosphate:oxygen 2-oxidoreductase (EC 1.1.3.21), encoded by Carnobacterium_maltaromaticum_S41_bc36__testmultiplegenomes.RAST.CDS.71.
- H2O + Glycerophosphoethanolamine → H+ + Glycerol-3-phosphate + Aminoethanol in the cytosol_0. sn-Glycero-3-phosphoethanolamine glycerophosphohydrolase (EC 3.1.4.2, 3.1.4.46), encoded by Carnobacterium_maltaromaticum_S41_bc36__testmultiplegenomes.RAST.CDS.781 or Carnobacterium_maltaromaticum_S41_bc36__testmultiplegenomes.RAST.CDS.3524 or Carnobacterium_maltaromaticum_S41_bc36__testmultiplegenomes.RAST.CDS.2341 or Carnobacterium_maltaromaticum_S41_bc36__testmultiplegenomes.RAST.CDS.2340 or Carnobacterium_maltaromaticum_S41_bc36__testmultiplegenomes.RAST.CDS.1937 or Carnobacterium_maltaromaticum_S41_bc36__testmultiplegenomes.RAST.CDS.3525.
- Aminoethanol → NH3 + Acetaldehyde in the cytosol_0. ethanolamine ammonia lyase acetaldehyde forming (EC 4.3.1.7), encoded by Carnobacterium_maltaromaticum_S41_bc36__testmultiplegenomes.RAST.CDS.521 or (Carnobacterium_maltaromaticum_S41_bc36__testmultiplegenomes.RAST.CDS.518 or Carnobacterium_maltaromaticum_S41_bc36__testmultiplegenomes.RAST.CDS.519 or Carnobacterium_maltaromaticum_S41_bc36__testmultiplegenomes.RAST.CDS.520) or Carnobacterium_maltaromaticum_S41_bc36__testmultiplegenomes.RAST.CDS.517.